AGORA2 Escherichia coli O127 H6 str E2348 69: Fructose and mannose metabolism
Organism: Escherichia coli O127 H6 str E2348 69
19 reactions and 21 genes.

1. D-Fructose 1-Phosphate D-Glyceraldehyde-3-Phosphate-Lyase (FBA2), EC 4.1.2.13
   D-Fructose 1-phosphate ⇌ Dihydroxyacetone phosphate + D-Glyceraldehyde  (cytosol)
   Genes: E2348C_RS17015
   Rhea 30854; KEGG R02568; MetaNetX MNXR99460

2. L-fuculose 1-phosphate aldolase (FCLPA), EC 4.1.2.17
   L-Fuculose 1-phosphate ⇌ Dihydroxyacetone phosphate + (S)-lactaldehyde  (cytosol)
   Genes: E2348C_RS16450
   MetaNetX MNXR82812

3. Rhamnulose-1-phosphate aldolase (RMPA), EC 4.1.2.19
   L-Rhamnulose 1-phosphate ⇌ Dihydroxyacetone phosphate + (S)-lactaldehyde  (cytosol)
   Genes: E2348C_RS22600
   MetaNetX MNXR84117

4. L-fucose isomerase (FCI), EC 5.3.1.25
   L-fucose ⇌ L-fuculose  (cytosol)
   Genes: E2348C_RS16460
   MetaNetX MNXR2192

5. L-fuculokinase (FCLK), EC 2.7.1.51
   ATP + L-fuculose → ADP + L-Fuculose 1-phosphate + H+  (cytosol)
   Genes: E2348C_RS16465
   MetaNetX MNXR2193

6. Hexokinase (D-Mannose:ATP) (HEX4), EC 2.7.1.1, 2.7.1.7
   ATP + D-Mannose → ADP + H+ + D-Mannose 6-phosphate  (cytosol)
   Rhea 11031; KEGG R01326; MetaNetX MNXR95795

7. Mannose-6-Phosphate Isomerase (MAN6PI), EC 5.3.1.8
   D-Mannose 6-phosphate ⇌ D-Fructose 6-phosphate  (cytosol)
   Genes: E2348C_RS11660 or E2348C_RS11730 or E2348C_RS09085
   KEGG R01819; MetaNetX MNXR101382

8. mannitol-1-phosphate 5-dehydrogenase (M1PD), EC 1.1.1.17
   D-Mannitol 1-phosphate + NAD+ ⇌ D-Fructose 6-phosphate + H+ + NADH  (cytosol)
   Genes: E2348C_RS20640
   MetaNetX MNXR83262

9. sorbitol-6-phosphate dehydrogenase (SBTPD), EC 1.1.1.140
   NAD+ + D-Sorbitol 6-phosphate ⇌ D-Fructose 6-phosphate + H+ + NADH  (cytosol)
   Genes: E2348C_RS23345
   MetaNetX MNXR84172

10. Phosphomannomutase (PMANM), EC 5.4.2.8
   D-Mannose 1-phosphate ⇌ D-Mannose 6-phosphate  (cytosol)
   Genes: E2348C_RS11725 or E2348C_RS11655
   Rhea 11143; KEGG R01818; MetaNetX MNXR101729

11. Mannose-1-Phosphate Guanylyltransferase (GDP) (MAN1PT2), EC 2.7.7.22
   GDP + H+ + D-Mannose 1-phosphate → GDP-alpha-D-mannose(2-) + phosphate  (cytosol)
   Genes: E2348C_RS11730 or E2348C_RS11660
   Rhea 12908; KEGG R00883; MetaNetX MNXR101376

12. GDP-D-Mannose Dehydratase (GMAND), EC 4.2.1.47
   GDP-alpha-D-mannose(2-) → GDP-4-dehydro-6-deoxy-alpha-D-mannose(2-) + H2O  (cytosol)
   Genes: E2348C_RS11750 or E2348C_RS11675
   Rhea 23823; KEGG R00888; MetaNetX MNXR100377

13. GDP-L-Fucose Synthase (GFUCS), EC 1.1.1.271
   GDP-4-dehydro-6-deoxy-alpha-D-mannose(2-) + H+ + NADPH → GDP-L-fucose(2-) + NADP+  (cytosol)
   Genes: E2348C_RS11670 or E2348C_RS11745
   Rhea 18888; KEGG R05692; MetaNetX MNXR100108

14. Alpha-galactosidase (EC 3.2.1.22) (MANA4)
   H2O + mannotriose (beta-1,4) ⇌ D-Galactose + Melibiose  (cytosol)
   Genes: E2348C_RS23930
   MetaNetX MNXR79744

15. L-rhamnose isomerase (RMI), EC 5.3.1.14
   L-Rhamnose ⇌ L-Rhamnulose  (cytosol)
   Genes: E2348C_RS22605
   MetaNetX MNXR4630

16. rhamnulokinase (RMK), EC 2.7.1.5
   ATP + L-Rhamnulose → ADP + H+ + L-Rhamnulose 1-phosphate  (cytosol)
   Genes: E2348C_RS22610
   MetaNetX MNXR4631

17. L-sorbose 1-phosphate reductase (SRBL1PR), EC 1.1.1.-
   NADPH + L-Sorbose 1-phosphate ⇌ NADP+ + D-Sorbitol 6-phosphate  (cytosol)
   Genes: E2348C_RS23320
   MetaNetX MNXR59462

18. xylose isomerase (XYLI2), EC 5.3.1.5
   D-glucose ⇌ D-Fructose  (cytosol)
   Genes: E2348C_RS20490
   MetaNetX MNXR93649

19. Hexokinase (D-Fructose:ATP) (HEX7), EC 2.7.1.1, 2.7.1.4
   ATP + D-Fructose → ADP + D-Fructose 6-phosphate + H+  (cytosol)
   KEGG R00867; MetaNetX MNXR100614

Genes: E2348C_RS17015, E2348C_RS16460, E2348C_RS16465, E2348C_RS16450, E2348C_RS11670, E2348C_RS11745, E2348C_RS11750, E2348C_RS11675, E2348C_RS20640, E2348C_RS11730, E2348C_RS11660, E2348C_RS09085, E2348C_RS23930, E2348C_RS11725, E2348C_RS11655, E2348C_RS22605, E2348C_RS22610, E2348C_RS22600, E2348C_RS23345, E2348C_RS23320, E2348C_RS20490